Phosphatidylcholine Biosynthesis PC(18:3(9Z,12Z,15Z)/20:5(5Z,8Z,11Z,14Z,17Z)) (SMP0086997, PW088016)

Organism: Rattus norvegicus
Category: Metabolite Pathway / Metabolic

Steps:
1. PS(18:3(9Z,12Z,15Z)/20:5(5Z,8Z,11Z,14Z,17Z)) => Carbon dioxide + PE(18:3(9Z,12Z,15Z)/20:5(5Z,8Z,11Z,14Z,17Z)); catalyst: Phosphatidylserine decarboxylase proenzyme, mitochondrial (Pisd)
2. Transport: PE(18:3(9Z,12Z,15Z)/20:5(5Z,8Z,11Z,14Z,17Z)) [Endoplasmic Reticulum Membrane] => PE(18:3(9Z,12Z,15Z)/20:5(5Z,8Z,11Z,14Z,17Z)) [Mitochondrial membrane]
3. Transport: PE(18:3(9Z,12Z,15Z)/20:5(5Z,8Z,11Z,14Z,17Z)) [Mitochondrial Inner Membrane] => PE(18:3(9Z,12Z,15Z)/20:5(5Z,8Z,11Z,14Z,17Z)) [Mitochondrial membrane]
4. PE(18:3(9Z,12Z,15Z)/20:5(5Z,8Z,11Z,14Z,17Z)) + S-Adenosylmethionine => S-Adenosylhomocysteine + PE-NMe(18:3(9Z,12Z,15Z)/20:5(5Z,8Z,11Z,14Z,17Z)); catalyst: Phosphatidylethanolamine N-methyltransferase (Pemt)
5. PE-NMe(18:3(9Z,12Z,15Z)/20:5(5Z,8Z,11Z,14Z,17Z)) + S-Adenosylmethionine => S-Adenosylhomocysteine + PE-NMe2(18:3(9Z,12Z,15Z)/20:5(5Z,8Z,11Z,14Z,17Z)); catalyst: Phosphatidylethanolamine N-methyltransferase (Pemt); EC 2.1.1.71
6. PE-NMe2(18:3(9Z,12Z,15Z)/20:5(5Z,8Z,11Z,14Z,17Z)) + S-Adenosylmethionine => S-Adenosylhomocysteine + PC(18:3(9Z,12Z,15Z)/20:5(5Z,8Z,11Z,14Z,17Z)); catalyst: Phosphatidylethanolamine N-methyltransferase (Pemt); EC 2.1.1.71
7. Transport: PC(18:3(9Z,12Z,15Z)/20:5(5Z,8Z,11Z,14Z,17Z)) [Endoplasmic Reticulum Membrane] => PC(18:3(9Z,12Z,15Z)/20:5(5Z,8Z,11Z,14Z,17Z)) [Mitochondrial membrane]
8. Ethanolamine + Adenosine triphosphate => Adenosine diphosphate + Hydrogen Ion + O-Phosphoethanolamine; catalyst: Choline/ethanolamine kinase (Chka); EC 2.7.1.82
9. Cytidine triphosphate + O-Phosphoethanolamine => CDP-Ethanolamine + Pyrophosphate; catalyst: Ethanolamine-phosphate cytidylyltransferase (Pcyt2); EC 2.7.7.14
10. DG(18:3(9Z,12Z,15Z)/20:5(5Z,8Z,11Z,14Z,17Z)/0:0) + CDP-Ethanolamine => Cytidine monophosphate + PE(18:3(9Z,12Z,15Z)/20:5(5Z,8Z,11Z,14Z,17Z)); catalyst: Cholinephosphotransferase 1 (Chpt1)
11. Choline + Adenosine triphosphate => Adenosine diphosphate + Phosphorylcholine; catalyst: Choline/ethanolamine kinase (Chka)
12. Cytidine triphosphate + Phosphorylcholine => CDP-Choline + Pyrophosphate; catalyst: Choline-phosphate cytidylyltransferase (Pcyt1a); EC 2.7.7.15
13. DG(18:3(9Z,12Z,15Z)/20:5(5Z,8Z,11Z,14Z,17Z)/0:0) + CDP-Choline => Cytidine monophosphate + PC(18:3(9Z,12Z,15Z)/20:5(5Z,8Z,11Z,14Z,17Z)) + Hydrogen Ion; catalyst: Cholinephosphotransferase 1 (Chpt1)

Proteins:
Phosphatidylethanolamine N-methyltransferase (Pemt, Q08388); Phosphatidylserine decarboxylase proenzyme, mitochondrial (Pisd, D3ZAW2); Choline-phosphate cytidylyltransferase A (Pcyt1a, P19836); Ethanolamine-phosphate cytidylyltransferase (Pcyt2, O88637); Choline kinase alpha (Chka, Q01134); Cholinephosphotransferase 1 (Chpt1, Q66H21)

Metabolites:
Adenosine diphosphate; Adenosine triphosphate; CDP-Choline; CDP-Ethanolamine; Carbon dioxide; Choline; Cytidine monophosphate; Cytidine triphosphate; DG(18:3(9Z,12Z,15Z)/20:5(5Z,8Z,11Z,14Z,17Z)/0:0); Ethanolamine; Hydrogen Ion; O-Phosphoethanolamine; PC(18:3(9Z,12Z,15Z)/20:5(5Z,8Z,11Z,14Z,17Z)); PE(18:3(9Z,12Z,15Z)/20:5(5Z,8Z,11Z,14Z,17Z)); PE-NMe(18:3(9Z,12Z,15Z)/20:5(5Z,8Z,11Z,14Z,17Z)); PE-NMe2(18:3(9Z,12Z,15Z)/20:5(5Z,8Z,11Z,14Z,17Z)); PS(18:3(9Z,12Z,15Z)/20:5(5Z,8Z,11Z,14Z,17Z)); Phosphorylcholine; Pyrophosphate; S-Adenosylhomocysteine; S-Adenosylmethionine

Summary:
Phosphatidylcholines (PC) are a class of phospholipids that incorporate a phosphocholine headgroup into a diacylglycerol backbone. They are the most abundant phospholipid in eukaryotic cell membranes and has both structural and signalling roles. In eukaryotes, there exist two phosphatidylcholine biosynthesis pathways: the Kennedy pathway and the methylation pathway. The Kennedy pathway begins with the direct phosphorylation of free choline into phosphocholine followed by conversion into CDP-choline and subsequently phosphatidylcholine. It is the major synthesis route in animals. The methylation pathway involves the 3 successive methylations of phosphatidylethanolamine to form phosphatidylcholine. The first reaction of the Kennedy pathway involves the cytosol-localized enzyme choline/ethanolamine kinase catalyzing the conversion of choline into phosphocholine. Second, choline-phosphate cytidylyltransferase, localized to the endoplasmic reticulum membrane, catalyzes the conversion of phosphocholine to CDP-choline. Last, choline/ethanolaminephosphotransferase catalyzes phosphatidylcholine biosynthesis from CDP-choline. It requires either magnesium or manganese ions as cofactors. A parallel Kennedy pathway forms phosphatidylethanolamine from ethanolamine - the only difference being a different enzyme, ethanolamine-phosphate cytidylyltransferase, catalyzing the second step. Phosphatidylethanolamine is also synthesized from phosphatidylserine in the mitochondrial membrane by phosphatidylserine decarboxylase. Phosphatidylethanolamine funnels into the methylation pathway in which phosphatidylethanolamine N-methyltransferase (PEMT) then catalyzes three sequential N-methylation steps to convert phosphatidylethanolamine to phosphatidylcholine. PEMT uses S-adenosyl-L-methionine as a methyl donor.

References:
PMID 10493918, PMID 15489334, PMID 22673903, PMID 2166941, PMID 8381041